NAD metabolism in Streptococcus thermophilus MN ZLW 002
Subsystem of AGORA2 Streptococcus thermophilus MN ZLW 002, a genome-scale metabolic model of Streptococcus thermophilus MN ZLW 002, version 2.01. It holds 14 reactions and 17 genes.

1. NAD Kinase, EC 2.7.1.23
   ATP + Nicotinamide adenine dinucleotide => ADP + proton + Nicotinamide adenine dinucleotide phosphate  (cytosol)
   Genes: Y1U_RS06930

2. NAD kinase (dTTP), EC 2.7.1.23
   dTTP + Nicotinamide adenine dinucleotide => dTDP + proton + Nicotinamide adenine dinucleotide phosphate  (cytosol)
   Genes: Y1U_RS06930

3. nicotinamide-nucleotide adenylyltransferase, EC 2.7.7.1, 2.7.7.18
   ATP + proton + NMN => Nicotinamide adenine dinucleotide + Diphosphate  (cytosol)
   Genes: Y1U_RS07700

4. NMN phosphatase, EC 3.1.3.2
   ADP + proton + NMN => ATP + N-Ribosylnicotinamide  (cytosol)
   Genes: Y1U_RS04650

5. Purine-Nucleoside Phosphorylase, EC 2.4.2.-, 2.4.2.1
   hydrogenphosphate + N-Ribosylnicotinamide <=> proton + Nicotinamide + alpha-D-Ribose 1-phosphate  (cytosol)
   Genes: (Y1U_RS04210 or Y1U_RS04195) or (WP_014727446.1 or WP_014727450.1)

6. nicotinamidase, EC 3.5.1.19
   Water + Nicotinamide => Nicotinate + Ammonium  (cytosol)
   Genes: Y1U_RS07765

7. NAPRTase, EC 2.4.2.11
   proton + Nicotinate + 5-Phospho-alpha-D-ribose 1-diphosphate => Nicotinate D-ribonucleotide + Diphosphate  (cytosol)
   Genes: Y1U_RS01230 or WP_011680698.1

8. Nicotinate-Nucleotide Adenylyltransferase, EC 2.7.7.1, 2.7.7.18
   ATP + proton + Nicotinate D-ribonucleotide => Deamino-NAD+ + Diphosphate  (cytosol)
   Genes: 1187956.3.1597.peg

9. NAD synthase (nh3), EC 6.3.1.5, 6.3.5.1
   ATP + Deamino-NAD+ + Ammonium => AMP + proton + Nicotinamide adenine dinucleotide + Diphosphate  (cytosol)
   Genes: 1187956.3.225.peg

10. NAD Synthase (Glutamine-Hydrolysing), EC 6.3.5.1
   ATP + Deamino-NAD+ + L-glutamine + Water => AMP + L-glutamate + proton + Nicotinamide adenine dinucleotide + Diphosphate  (cytosol)
   Genes: WP_011680590.1

11. Nicotinate-nucleotide dimethylbenzimidazole phosphoribosyltransferase, EC 2.4.2.21
   5,6-Dimethylbenzimidazole + Nicotinate D-ribonucleotide => N1-(5-Phospho-alpha-D-ribosyl)-5,6-dimethylbenzimidazole + proton + Nicotinate  (cytosol)

12. nucleotide phosphatase, EC 2.4.2.1
   proton + Nicotinate + alpha-D-Ribose 1-phosphate <=> Nicotinate D-ribonucleoside + hydrogenphosphate  (cytosol)
   Genes: (Y1U_RS04195 or Y1U_RS04210) or (WP_014727450.1 or WP_014727446.1)

13. Nicotinate D-Ribonucleotide Phosphohydrolase, EC 3.1.3.-, 3.1.3.5
   Water + Nicotinate D-ribonucleotide => Nicotinate D-ribonucleoside + hydrogenphosphate  (cytosol)
   Genes: Y1U_RS04725 or Y1U_RS04720 or WP_014607881.1

14. NADH peroxidase
   Hydrogen peroxide + proton + Nicotinamide adenine dinucleotide - reduced => 2 Water + Nicotinamide adenine dinucleotide  (cytosol)
   Genes: Y1U_RS06135 or Y1U_RS06135

Genes: Y1U_RS06930, 1187956.3.225.peg, WP_011680590.1, Y1U_RS01230, WP_011680698.1, Y1U_RS07700, Y1U_RS04650, Y1U_RS07765, 1187956.3.1597.peg, Y1U_RS04195, Y1U_RS04210, WP_014727450.1, WP_014727446.1, Y1U_RS06135, Y1U_RS04725, Y1U_RS04720, WP_014607881.1